One subsystem of AGORA2 Achromobacter xylosoxidans A8, a genome-scale metabolic model of Achromobacter xylosoxidans A8, version 2.01: 16 reactions and 43 genes.

1. 3, 4-Dihydroxyphenylethyleneglycol:NAD+ Oxidoreductase, EC 1.1.1.1
   3,4-Dihydroxymandelaldehyde + H+ + NADH <-> 3,4-Dihydroxyphenylethyleneglycol + NAD+  (cytosol)
   Genes: g.3268.peg.3069 or g.3268.peg.6660 or g.3268.peg.3941 or g.3268.peg.2844 or g.3268.peg.2649 or g.3268.peg.4995 or g.3268.peg.5619 or g.3268.peg.3544 or g.3268.peg.2710 or g.3268.peg.6542 or g.3268.peg.6407

2. 4- (2-Aminoethyl)-1, 2-Benzenediol:Oxygen Oxidoreductase (Deaminating) (Flavin-Containing), EC 1.4.3.21, 1.4.3.4, 1.4.9.2, 1.4.99.4
   Dopamine + H2O + O2 -> 3,4-Dihydroxyphenylacetaldehyde + Hydrogen peroxide + Ammonium  (cytosol)
   Genes: g.3268.peg.2349

3. 5 carboxy 2 oxohept 3 enedioate decarboxylation, EC 4.1.1.68
   5-Carboxy-2-oxohept-3-enedioate + H+ -> 2-Hydroxyhepta-2-4-dienedioate + CO2  (cytosol)
   Genes: g.3268.peg.3688 or g.3268.peg.5947 or g.3268.peg.3261 or g.3268.peg.3967

4. 2-hydroxyhepta-2,4-diene-1,7-dioate isomerase, EC 4.1.1.68
   2-Hydroxyhepta-2-4-dienedioate <-> 2-Oxohept-3-ene-1,7-dioate  (cytosol)
   Genes: g.3268.peg.5947 or g.3268.peg.3261 or g.3268.peg.3688

5. 2-oxo-hept-3-ene-1,7-dioate hydratase, EC 4.2.1.-
   2-Oxohept-3-ene-1,7-dioate + H2O -> 2,4-Dihydroxyhept-2-enedioate  (cytosol)
   Genes: g.3268.peg.3310

6. 3,4-dihydroxyphenylacetate 2,3-dioxygenase, EC 1.13.11.15
   (3,4-dihydroxyphenyl)acetate + O2 -> 5-Carboxymethyl-2-hydroxymuconate semialdehyde + H+  (cytosol)
   Genes: ((g.3268.peg.3124)) or ((g.3268.peg.3124))

7. 4 carboxy 2 hydroxymuconate 6 semialdehyde dehydrogenase, EC 1.1.1.312
   5-Carboxymethyl-2-hydroxymuconate semialdehyde + H2O + NAD+ -> 5-Carboxymethyl-2-hydroxymuconate + 2 H+ + NADH  (cytosol)
   Genes: g.3268.peg.3507

8. Arogenate dehydrogenase (NAD+), EC 1.3.1.43
   L-Arogenate + NAD+ <-> CO2 + NADH + L-tyrosine  (cytosol)
   Genes: 762376.5.peg.1711

9. Tyrosine Transaminase, EC 2.6.1.1, 2.6.1.5, 2.6.1.57, 2.6.1.9
   2-Oxoglutarate + L-tyrosine <-> 3-(4-hydroxyphenyl)pyruvate + L-glutamate  (cytosol)
   Genes: ((g.3268.peg.401 or g.3268.peg.525 or g.3268.peg.5917 or g.3268.peg.612 or g.3268.peg.5704 or g.3268.peg.2882 or g.3268.peg.6087 or g.3268.peg.6252 or g.3268.peg.6053 or g.3268.peg.2718 or g.3268.peg.5309 or g.3268.peg.2155 or g.3268.peg.1550 or g.3268.peg.5098 or g.3268.peg.3172)) or ((g.3268.peg.111) and (g.3268.peg.1146 or g.3268.peg.184))

10. 4-Hydroxyphenylpyruvate:Oxygen Oxidoreductase, EC 1.13.11.27
   3-(4-hydroxyphenyl)pyruvate + O2 -> CO2 + homogentisate  (cytosol)
   Genes: ((g.3268.peg.6260)) or ((g.3268.peg.6260))

11. Homogentisate:Oxygen 1, 2-Oxidoreductase (Decyclizing), EC 1.13.11.5
   homogentisate + O2 -> 4-maleylacetoacetate + H+  (cytosol)
   Genes: g.3268.peg.5893

12. Methylamine Oxidase, EC 1.4.3.6
   H2O + methylammonium + O2 -> formaldehyde + Hydrogen peroxide + Ammonium  (cytosol)
   Genes: g.3268.peg.2349

13. Methylamine:(acceptor) oxidoreductase (deaminating)
   Oxidized ferredoxin + H2O + methylammonium -> formaldehyde + Reduced ferredoxin + Ammonium  (cytosol)
   Genes: ((g.3268.peg.1385)) or ((g.3268.peg.1420))

14. prephenate dehydrogenase, EC 1.3.1.12
   NAD+ + Prephenate -> 3-(4-hydroxyphenyl)pyruvate + CO2 + NADH  (cytosol)
   Genes: 762376.5.peg.1711

15. PrephenateNADP+ oxidoreductase(decarboxylating), EC 1.3.1.13
   NADP+ + Prephenate -> 3-(4-hydroxyphenyl)pyruvate + CO2 + NADPH  (cytosol)
   Genes: g.3268.peg.416

16. Tyramine:Oxygen Oxidoreductase (Deaminating) (Flavin-Containing) (Cytosol), EC 1.4.3.21, 1.4.3.4, 1.4.9.2, 1.4.99.4
   H2O + O2 + Tyramine -> (4-hydroxyphenyl)acetaldehyde + Hydrogen peroxide + Ammonium  (cytosol)
   Genes: g.3268.peg.2349

Subsystem: Tyrosine metabolism